A KEGG organism pathway
Organism: Brucella suis ATCC 23445 (Prokaryotes > Bacteria > Alphaproteobacteria > Brucella)
Genes are placed on KEGG's reference pathway by orthology. The organism may not use every step.

## Reactions
* Acetyl phosphate <=> Acetate. ATP + Acetate <=> ADP + Acetyl phosphate (R00315, EC 2.7.2.1). Catalysed by acetate kinase: ackA (BSUIS_B0391).
* L-Cysteate => Taurine. L-Cysteate <=> Taurine + CO2 (R01682, EC 4.1.1.15). Catalysed by glutamate decarboxylase: BSUIS_B0344.
* L-Glutamate => 2-Oxoglutarate. L-Glutamate + NAD+ + H2O <=> 2-Oxoglutarate + Ammonia + NADH + H+ (R00243, EC 1.4.1.2). Catalysed by glutamate dehydrogenase: BSUIS_B1297.
* 3-Sulfino-L-alanine => Hypotaurine. 3-Sulfino-L-alanine <=> Hypotaurine + CO2 (R02466, EC 4.1.1.15). Catalysed by glutamate decarboxylase: BSUIS_B0344.

Name of this pathway: Taurine and hypotaurine metabolism - Brucella suis ATCC 23445
KEGG pathway bmt00430
Class: Metabolism > Metabolism of other amino acids
